One subsystem of bin_026 (David-Lee86/min-com-choc), a genome-scale metabolic model of an organism or community that the file does not name: 5 reactions and 5 genes.

- D-sedoheptulose 7-phosphate -> D-glycero-D-manno-heptose 7-phosphate in the cytosol. D-glycero-D-manno-heptose 7-phosphate aldose-ketose-isomerase, encoded by (bin_026_contig322_7003_7584_-) or (bin_026_contig244_5444_6034_+).
- D-glycero-D-manno-heptose 7-phosphate + ATP -> H+ + D-glycero-β-D-manno-heptose 1,7-bisphosphate + ADP in the cytosol. ATP:D-glycero-beta-D-manno-heptose 7-phosphate 1-phosphotransferase, encoded by (bin_026_contig144_4338_5774_-) or (bin_026_contig243_2_349_+).
- D-glycero-β-D-manno-heptose 1,7-bisphosphate + H2O -> D-glycero-β-D-manno-heptose 1-phosphate + phosphate in the cytosol. D-glycero-D-manno-heptose 1,7-bisphosphate phosphatase, no gene assigned.
- H+ + D-glycero-β-D-manno-heptose 1-phosphate + ATP -> ADP-D-glycero-β-D-manno-heptose + diphosphate in the cytosol. D-glycero-D-manno-hepose 1-phosphate adenyltransferase, encoded by (bin_026_contig144_4338_5774_-) or (bin_026_contig243_2_349_+).
- ADP-D-glycero-β-D-manno-heptose -> ADP-L-glycero-β-D-manno-heptose in the cytosol. ADP-D-glycero-D-manno-heptose 6-epimerase, encoded by bin_026_contig238_20871_21737_+.

Subsystem: ADP-L-glycero-beta-D-manno-heptose biosynthesis